Lactobacillus plantarum 19L3 (Tjmoutinho/Lactobacillus): Phenylalanine metabolism
Organism: Lactiplantibacillus plantarum 19L3
3 reactions and 4 genes.
The model file names no subsystems; reactions are grouped by the subsystem or pathway that their identifiers have in BiGG, VMH, KEGG or MetaCyc, so a group may be only a fragment of its pathway.

1. 2-phenylacetamide amidohydrolase (rxn01843_c), EC 3.5.1.4
   H2O + H+ + 2-Phenylacetamide <-> NH3 + PACT  (cytosol)
   Genes: 1399793_._4_._peg_._1684

2. acetaldehyde:NAD+ oxidoreductase (CoA-acetylating) (rxn00171_c), EC 1.2.1.10
   NAD + CoA + Acetaldehyde <-> NADH + Acetyl-CoA + H+  (cytosol)
   Genes: 1399793_._4_._peg_._720 or 1399793_._4_._peg_._962

3. L-Phenylalanine:2-oxoglutarate aminotransferase (rxn00493_c), EC 2.6.1.1, 2.6.1.5, 2.6.1.57
   2-Oxoglutarate + L-Phenylalanine <-> L-Glutamate + Phenylpyruvate  (cytosol)
   Genes: 1399793_._4_._peg_._1815